One subsystem of AGORA2 Escherichia coli p0305293 7, a genome-scale metabolic model of Escherichia coli p0305293 7, version 2.01: 12 reactions and 7 genes.

reaction | equation | compartment | EC | gene rule | PMID
Cytosine Deaminase | cytosine + H2O + H+ => Ammonium + uracil | cytosol | 3.5.4.1 | ECP03052937_RS03345 | -
Pyrimidine-Nucleoside Phosphorylase (Uracil) | phosphate + Uridine <=> alpha-D-Ribose 1-phosphate + uracil | cytosol | 2.4.2.2, 2.4.2.3 | ECP03052937_RS22705 | -
DUTP Diphosphatase | dUTP + H2O => dUMP + H+ + Diphosphate | cytosol | 3.6.1.-, 3.6.1.23, 3.6.1.9 | ECP03052937_RS21680 | -
5-Nucleotidase (dUMP) | dUMP + H2O => Deoxyuridine + phosphate | cytosol | 3.1.3.5, 3.1.3.89 | ECP03052937_RS04055 or ECP03052937_RS16535 | -
5-Methylcytosine aminohydrolase | 5-Methylcytosine + H2O + H+ => Ammonium + Thymine | cytosol | 3.5.4.1 | ECP03052937_RS03345 | -
Thymidine Phosphorylase | phosphate + Thymidine <=> 2-Deoxy-D-ribose 1-phosphate + Thymine | cytosol | 2.4.2.2, 2.4.2.4 | ECP03052937_RS26255 | -
5-Nucleotidase (UMP) | H2O + UMP => phosphate + Uridine | cytosol | 3.1.3.5 | ECP03052937_RS04055 | -
5-Nucleotidase (dCMP) | dCMP + H2O => Deoxycytidine + phosphate | cytosol | 3.1.3.5, 3.1.3.89 | ECP03052937_RS04055 | -
Deoxycytidine Deaminase | Deoxycytidine + H2O + H+ => Deoxyuridine + Ammonium | cytosol | 3.5.4.5 | ECP03052937_RS13535 | -
5-Nucleotidase (CMP) | CMP + H2O => Cytidine + phosphate | cytosol | 3.1.3.5, 3.1.3.91 | ECP03052937_RS04055 | -
Cytidine Deaminase | Cytidine + H2O + H+ => Ammonium + Uridine | cytosol | 3.5.4.5 | ECP03052937_RS13535 | -
5-Nucleotidase (dTMP) | dTMP + H2O => phosphate + Thymidine | cytosol | 3.1.3.35, 3.1.3.5, 3.1.3.89 | ECP03052937_RS04055 | -

Genes: ECP03052937_RS03345, ECP03052937_RS13535, ECP03052937_RS21680, ECP03052937_RS04055, ECP03052937_RS16535, ECP03052937_RS22705, ECP03052937_RS26255

Subsystem: Pyrimidine catabolism